Carbon fixation in photosynthetic organisms in Gardnerella vaginalis 284V
Subsystem of 698950.3 (emmamglass/bacterialvaginosis_interactions), a genome-scale metabolic model of Gardnerella vaginalis 284V. It holds 3 reactions and 4 genes.
The model file names no subsystems; reactions are grouped by the subsystem or pathway that their identifiers have in BiGG, VMH, KEGG or MetaCyc, so a group may be only a fragment of its pathway.
Gene identifiers with a prefix, such as gvg:HMPREF0421_20576, appear to be sequence matches in KEGG and can belong to other species.

reaction | equation | compartment | EC | gene rule | PMID
rxn15060_c: D-fructose-6-phosphate D-erythrose-4-phosphate-lyase (adding phosphate, acetyl-phosphate-forming) | 6-O-phosphonato-beta-D-fructofuranose + Phosphate -> D-Erythrose4-phosphate + H2O + Acetylphosphate | cytosol | 4.1.2.22 | gvg:HMPREF0421_20576 | -
rxn31366_c: Transketolase, Putative | D-fructose-6-phosphate + Glyceraldehyde3-phosphate <-> D-Xylulose5-phosphate + D-Erythrose4-phosphate | cytosol | 2.2.1.1 | apv:Apar_0129 or gvh:HMPREF9231_0780 | -
rxn31868_c: Sedoheptulose 1,7-Bisphosphate D-Glyceraldehyde-3-Phosphate-Lyase | Glycerone-phosphate + D-Erythrose4-phosphate <-> Sedoheptulose 1,7-bisphosphate | cytosol | 4.1.2.-, 4.1.2.13 | gvh:HMPREF9231_1338 | -